One subsystem of AGORA2 Streptococcus agalactiae FSL S3 105, a genome-scale metabolic model of Streptococcus agalactiae FSL S3 105, version 2.01: 10 reactions and 18 genes.

- 2-Hydroxybutyrate + NAD+ <=> 2-Oxobutanoate + H+ + NADH in the cytosol. 2-Hydroxybutyrate:NAD+ Oxidoreductase (EC 1.1.1.27), encoded by SAG0023_RS20470 or WP_000197053.1 or QOR44_RS04470 [WP_000127487.1] or SAG0023_RS23235.
- 2-Oxobutanoate + CoA => Formate + Propanoyl-CoA in the cytosol. 2-Oxobutanoate formate lyase (EC 2.3.1.54), encoded by SAG0023_RS22480 or SAG0023_RS19090.
- choloyl-CoA(4-) + Propanoyl-CoA <=> 3alpha,7alpha,12alpha-trihydroxy-24-oxo-5beta-cholestan-26-oyl-CoA(4-) + CoA in the cytosol. Propanoyl-CoA:acetyl-CoA C-acyltransferase, encoded by WP_017643742.1.
- phosphate + Propanoyl-CoA => CoA + Propanoyl phosphate in the cytosol. Phosphate acetyltransferase (EC 2.3.1.8), encoded by WP_032455489.1 or SAG0023_RS12995.
- ADP + Propanoyl phosphate <=> ATP + Propionate in the cytosol. Propionate kinase (EC 2.7.2.1), encoded by SAG0023_RS16915 or WP_000047534.1.
- (S)-methylmalonyl-CoA(5-) + Pyruvate <=> Oxaloacetate + Propanoyl-CoA in the cytosol. S 2 Methyl 3 oxopropanoyl CoA pyruvate carboxyltransferase, encoded by WP_001016473.1 or SAG0023_RS22320.
- Malonyl-CoA + Pyruvate <=> Acetyl-CoA + Oxaloacetate in the cytosol. Malonyl CoA pyruvate carboxytransferase, encoded by SAG0023_RS22320 or WP_001016473.1.
- Acetoacetate + ATP + CoA => Acetoacetyl-CoA + AMP + Diphosphate in the cytosol. Acetoacetyl Coenzyme A:Acetate Coa-Transferase (EC 6.2.1.16), encoded by unknown gene and (WP_000894041.1 or SAG0023_RS12780).
- ATP + H+ + Isobutyrate, 2-Methylpropanoate <=> 2-Methylpropanoyl phosphate + ADP in the cytosol. ATP:branched-chain-fatty-acid 1-phosphotransferase, encoded by WP_000869692.1.
- CoA + 3-oxopropanoate + NADP+ <=> H+ + Malonyl-CoA + NADPH in the cytosol. 3-Oxopropanoate:NADP+ oxidoreductase (decarboxylating, CoA-acetylating), encoded by WP_000542446.1 or SAG0023_RS22355.

Genes: SAG0023_RS20470, WP_000197053.1, QOR44_RS04470, SAG0023_RS23235, WP_000894041.1, SAG0023_RS12780, WP_000869692.1, SAG0023_RS22320, WP_001016473.1, WP_000542446.1, SAG0023_RS22355, SAG0023_RS22480, SAG0023_RS19090, SAG0023_RS16915, WP_000047534.1, WP_017643742.1, WP_032455489.1, SAG0023_RS12995

Subsystem: Propanoate metabolism